Pathway: Exopolysaccharide biosynthesis - Bacillus velezensis SQR9
KEGG pathway bamy00543
Organism: Bacillus velezensis SQR9 (Prokaryotes > Bacteria > Bacilli > Bacillus)
Projected from a reference pathway through KEGG orthologs, so not all of it need apply to this organism.
Class: Metabolism > Glycan biosynthesis and metabolism

Genes:
- cysE (V529_00960): serine acetyltransferase CysE [K00640; EC 2.3.1.30]
- tagO (V529_35360): TagO [K02851; EC 2.7.8.33, 2.7.8.35]
